One subsystem of Path2Models BMID000000142538, a genome-scale metabolic model of Oligotropha carboxidovorans (strain OM4): 32 reactions and 61 genes.
The model assigns no subsystems; reactions are grouped by the KEGG pathway of their KEGG reaction, so a group may be only a fragment of its pathway. Arrows are two-way because the pipeline did not curate directions.

- ADP + phosphate + succinyl-CoA(5-) ⇌ CoA + succinate(2-) + ATP in the intracellular. Succinate:CoA ligase (ADP-forming) (EC 6.2.1.4, 6.2.1.5), encoded by OCA4_c13350 or OCA4_c13360 or OCA4_c14950 or OCA4_c14960 or OCA4_c15060 or OCA4_c15070. KEGG R00405.
- H(+) + succinate(2-) + FAD ⇌ H(+) + FADH2 + fumarate(2-) in the intracellular. Succinate:(acceptor) oxidoreductase (EC 1.3.5.1, 1.3.99.1), encoded by OCA4_c02300 or OCA4_c02310 or OCA4_c02320 or OCA4_c02330. KEGG R00408.
- H2O + fumarate(2-) ⇌ (S)-malate in the intracellular. (S)-malate hydro-lyase (fumarate-forming) (EC 4.2.1.2), encoded by OCA4_c25690 or OCA4_c26970. KEGG R01082.
- H(+) + NADH(2-) + oxaloacetate ⇌ NAD(+) + (S)-malate in the intracellular. (S)-malate:NAD+ oxidoreductase (EC 1.1.1.299, 1.1.1.37, 1.1.1.38), encoded by OCA4_c33110. KEGG R00342.
- succinyl-CoA(5-) + (S)-malate ⇌ (S)-malyl-CoA + succinate(2-) in the intracellular. succinyl-CoA:malate CoA-transferase (EC 2.8.3.-), encoded by OCA4_c13350 or OCA4_c13360 or OCA4_c14950 or OCA4_c14960 or OCA4_c15060 or OCA4_c15070. KEGG R00406.
- H(+) + NADH(2-) + acetoacetyl-CoA(4-) ⇌ (S)-3-hydroxybutanoyl-CoA(4-) + NAD(+) in the intracellular. (S)-3-Hydroxybutanoyl-CoA:NAD+ oxidoreductase (EC 1.1.1.157, 1.1.1.211, 1.1.1.35), encoded by OCA4_c27440 or OCA4_c31440. KEGG R01975.
- H2O + crotonoyl-CoA(4-) ⇌ (S)-3-hydroxybutanoyl-CoA(4-) in the intracellular. (S)-3-Hydroxybutanoyl-CoA hydro-lyase (EC 4.2.1.-, 4.2.1.116, 4.2.1.17, 4.2.1.55), encoded by OCA4_c27440 or OCA4_c19590. KEGG R03026.
- H(+) + NADH(2-) + (6R)-5,10-methylenetetrahydrofolate ⇌ 5-methyltetrahydrofolate(2-) + NAD(+) in the intracellular. 5-methyltetrahydrofolate:NAD+ oxidoreductase (EC 1.5.1.20), encoded by OCA4_c06930. KEGG R07168.
- H2O + cis-aconitate(3-) ⇌ isocitrate(3-) in the intracellular. isocitrate hydro-lyase (cis-aconitate-forming) (EC 4.2.1.3), encoded by OCA4_c33210. KEGG R01900.
- CO(2) + 2-oxoglutarate + NADPH ⇌ NADP(+) + isocitrate(3-) in the intracellular. Isocitrate:NADP+ oxidoreductase (decarboxylating) (EC 1.1.1.42), encoded by OCA4_c25430. KEGG R00267.
- H(+) + malonyl-CoA(5-) + NADPH ⇌ CoA + 3-oxopropanoate + NADP(+) in the intracellular. 3-oxopropanoate:NADP+ oxidoreductase (CoA-malonylating) (EC 1.2.1.-, 1.2.1.18, 1.2.1.75), encoded by OCA4_c06320 or OCA4_c11920. KEGG R00740.
- (6R)-5,10-methylenetetrahydrofolate + NADP(+) ⇌ (6R)-5,10-methenyltetrahydrofolate + NADPH in the intracellular. 5,10-methylenetetrahydrofolate:NADP+ oxidoreductase (EC 1.5.1.5), encoded by OCA4_c02150. KEGG R01220.
- H2O + (6R)-5,10-methenyltetrahydrofolate ⇌ H(+) + 10-formyltetrahydrofolate(2-) in the intracellular. 5,10-Methenyltetrahydrofolate 5-hydrolase (decyclizing) (EC 3.5.4.9, 6.3.4.3), encoded by OCA4_c02150. KEGG R01655.
- ATP + formate + (6S)-5,6,7,8-tetrahydrofolate ⇌ 10-formyltetrahydrofolate(2-) + ADP + phosphate in the intracellular. Formate:tetrahydrofolate ligase (ADP-forming) (EC 3.5.4.9, 6.3.4.3), encoded by OCA4_c01900 or OCA4_c16970. KEGG R00943.
- formate + NADP(+) ⇌ CO(2) + NADPH in the intracellular. formate:NADP+ oxidoreductase (EC 1.2.1.2, 1.2.1.43), encoded by OCA4_c13060 or OCA4_c13070 or OCA4_c13660 or OCA4_c26840 or OCA4_c28070 or OCA4_c28080. KEGG R00134.
- H(+) + oxaloacetate + phosphate ⇌ CO(2) + H2O + phosphoenolpyruvate in the intracellular. phosphate:oxaloacetate carboxy-lyase (adding phosphate;phosphoenolpyruvate-forming) (EC 4.1.1.31), encoded by OCA4_c26600 or OCA4_c05690. KEGG R00345.
- CO(2) + reduced ferredoxin ⇌ oxidized ferredoxin + H2O + carbon monoxide(1+) in the intracellular. carbon-monoxide,water:ferredoxin oxidoreductase (EC 1.2.7.4), encoded by OCA4_pHCG3B00290 or OCA4_pHCG3B00300. KEGG R07157.
- H(+) + CO(2) + reduced ferredoxin + acetyl-CoA(4-) ⇌ CoA + oxidized ferredoxin + pyruvate in the intracellular. pyruvate:ferredoxin 2-oxidoreductase (CoA-acetylating) (EC 1.2.7.-, 1.2.7.1), encoded by OCA4_c10070 or OCA4_c17470 or OCA4_c17480 or OCA4_c17490 or OCA4_c17520 or OCA4_c33070. KEGG R01196.
- 2 H(+) + CO(2) + 2 reduced ferredoxin + succinyl-CoA(5-) ⇌ CoA + 2 oxidized ferredoxin + 2-oxoglutarate in the intracellular. 2-oxoglutarate:ferredoxin oxidoreductase (decarboxylating) (EC 1.2.7.3), encoded by OCA4_c17520 or OCA4_c33070 or OCA4_c33090 or OCA4_c33100. KEGG R01197.
- pyruvate + ATP + phosphate ⇌ H(+) + diphosphate(3-) + AMP + phosphoenolpyruvate in the intracellular. ATP:pyruvate,phosphate phosphotransferase (EC 2.7.9.1), encoded by OCA4_c11380. KEGG R00206.
- H2O + pyruvate + ATP ⇌ 2 H(+) + AMP + phosphoenolpyruvate + phosphate in the intracellular. ATP:pyruvate,water phosphotransferase (EC 2.7.9.2), encoded by OCA4_c15030 or OCA4_c28830. KEGG R00199.
- diphosphate(3-) + AMP + acetyl-CoA(4-) ⇌ CoA + acetate + ATP in the intracellular. Acetate:CoA ligase (AMP-forming) (EC 6.2.1.1), encoded by OCA4_c01950. KEGG R00235.
- acetyl phosphate(2-) + ADP ⇌ acetate + ATP in the intracellular. ATP:acetate phosphotransferase (EC 2.7.2.1, 2.7.2.15), encoded by OCA4_c30330. KEGG R00315.
- H2O + cis-aconitate(3-) ⇌ citrate in the intracellular. citrate hydro-lyase (cis-aconitate-forming) (EC 4.2.1.3, 4.2.1.4), encoded by OCA4_c33210. KEGG R01325.
- CoA + citrate + ATP ⇌ acetyl-CoA(4-) + oxaloacetate + ADP + phosphate in the intracellular. acetyl-CoA:oxaloacetate C-acetyltransferase [(pro-S)-carboxymethyl-forming, ADP-phosphorylating] (EC 2.3.3.8, 4.1.3.6), encoded by OCA4_c20520 or OCA4_c02420. KEGG R00352.
- CoA + acetoacetyl-CoA(4-) ⇌ 2 acetyl-CoA(4-) in the intracellular. Acetyl-CoA:acetyl-CoA C-acetyltransferase (EC 2.3.1.16, 2.3.1.9), encoded by OCA4_c04020 or OCA4_c06890 or OCA4_c27450 or OCA4_c29240. KEGG R00238.
- CoA + acetyl phosphate(2-) ⇌ acetyl-CoA(4-) + phosphate in the intracellular. acetyl-CoA:phosphate acetyltransferase (EC 2.3.1.8), encoded by OCA4_c13270 or OCA4_c30340. KEGG R00230.
- H(+) + malonyl-CoA(5-) + ADP + phosphate ⇌ acetyl-CoA(4-) + ATP + bicarbonate in the intracellular. Acetyl-CoA:carbon-dioxide ligase (ADP-forming) (EC 6.4.1.2), encoded by OCA4_c00550 or OCA4_c04290 or OCA4_c20430 or OCA4_c20440. KEGG R00742.
- (R)-methylmalonyl-CoA(5-) ⇌ (S)-methylmalonyl-CoA(5-) in the intracellular. Methylmalonyl-CoA epimerase (EC 5.1.99.1), encoded by OCA4_c20810. KEGG R02765.
- H2O + acryloyl-CoA(4-) ⇌ 3-hydroxypropanoyl-CoA(4-) in the intracellular. 3-Hydroxypropionyl-CoA hydro-lyase (EC 4.2.1.116, 4.2.1.17), encoded by OCA4_c27440. KEGG R03045.
- crotonoyl-CoA(4-) ⇌ vinylacetyl-CoA(4-) in the intracellular. Vinylacetyl-CoA delta3-delta2-isomerase (EC 5.3.3.3), encoded by OCA4_c17860. KEGG R03031.
- H2O + vinylacetyl-CoA(4-) ⇌ 4-hydroxybutyryl-CoA(4-) in the intracellular. 4-hydroxybutanoyl-CoA hydro-lyase (EC 4.2.1.120), encoded by OCA4_c17860. KEGG R05337.

Genes: OCA4_c01950, OCA4_c13350, OCA4_c13360, OCA4_c14950, OCA4_c14960, OCA4_c15060, OCA4_c15070, OCA4_c25690, OCA4_c26970, OCA4_c33210, OCA4_c33110, OCA4_c27440, OCA4_c31440, OCA4_c19590, OCA4_c04020, OCA4_c06890, OCA4_c27450, OCA4_c29240, OCA4_c20810, OCA4_c13270, OCA4_c30340, OCA4_c30330, OCA4_c25430, OCA4_c26600, OCA4_c05690, OCA4_c11380, OCA4_c00550, OCA4_c04290, OCA4_c20430, OCA4_c20440, OCA4_c06320, OCA4_c11920, OCA4_c17860, OCA4_c02300, OCA4_c02310, OCA4_c02320, OCA4_c02330, OCA4_c06930, OCA4_c02150, OCA4_pHCG3B00290, OCA4_pHCG3B00300, OCA4_c01900, OCA4_c16970, OCA4_c10070, OCA4_c17470, OCA4_c17480, OCA4_c17490, OCA4_c17520, OCA4_c33070, OCA4_c20520, OCA4_c02420, OCA4_c15030, OCA4_c28830, OCA4_c33090, OCA4_c33100, OCA4_c13060, OCA4_c13070, OCA4_c13660, OCA4_c26840, OCA4_c28070, OCA4_c28080

Subsystem: Carbon fixation pathways in prokaryotes